Cardiolipin Biosynthesis CL(14:1(11Z)/14:1(9Z)/14:1(11Z)/24:1(11Z)) (PW009514)

Organism: Saccharomyces cerevisiae S288C
Source: YMDB

Proteins:
Probable 1-acyl-sn-glycerol-3-phosphate acyltransferase (SLC1, YDL052C, P33333); Glycerol-3-phosphate O-acyltransferase 1 (GPT1, YBL011W, P32784); Glycerol-3-phosphate O-acyltransferase 2 (GPT2, YKR067W, P36148); Lysophospholipid acyltransferase (ALE1, YOR175C, Q08548); CDP-diacylglycerol--glycerol-3-phosphate 3-phosphatidyltransferase (PGS1, YCL004W, P25578); Phosphatidate cytidylyltransferase (CDS1, YBR029C, P38221); Cardiolipin synthase (CRD1, YDL142C, Q07560); Lipase 5 (TGL5, YOR081C, Q12043); Lipase 4 (TGL4, YKR089C, P36165); Phosphatidylglycerophosphatase GEP4, mitochondrial (GEP4, YHR100C, P38812); Taz1p (N1NWI7); Cld1p (N1P9W4); Mitochondrial distribution and morphology protein 35 (MDM35, YKL053C-A, O60200); Mitochondrial distribution and morphology protein 10 (MDM10, YAL010C, P18409); Maintenance of mitochondrial morphology protein 1 (MMM1, YLL006W, P41800); Mitochondrial distribution and morphology protein 34 (MDM34, YGL219C, P53083); Phosphatidate cytidylyltransferase, mitochondrial (TAM41, YGR046W, P53230); Protein UPS1, mitochondrial (UPS1, YLR193C, Q05776); Lysophosphatidic acid:oleoyl-CoA acyltransferase 1 (LOA1, YPR139C, Q06508); Mitochondrial distribution and morphology protein 12 (MDM12, YOL009C, Q92328)

Metabolites:
Coenzyme A; Glycerol 3-phosphate; Pyrophosphate; LPA(16:0/0:0); Cytidine triphosphate; Palmityl-CoA; Dihydroxyacetone phosphate; Cytidine monophosphate; NADPH; NADP; hexadec-2-enoyl-CoA; palmitoyl-CoA; hydron; water; phosphate; PA(16:0/16:1(9Z)); CL(14:1(11Z)/14:1(9Z)/14:1(11Z)/24:1(11Z)); 1-MLCL(0:0/16:0/16:0/16:0); 2-MLCL(16:0/16:0/16:0/0:0); CDP-DG(14:1(11Z)/14:1(9Z)); CDP-DG(14:1(11Z)/24:1(11Z)); PA(14:1(11Z)/14:1(9Z)); PGP(16:0/16:0); PG(16:0/16:0); Glycerone phosphate

Reactions of these enzymes among the pathway's metabolites:
1. PA(14:1(11Z)/14:1(9Z)) + Hydrogen Ion + Cytidine triphosphate => Pyrophosphate + CDP-DG(14:1(11Z)/14:1(9Z)); enzyme: Phosphatidate cytidylyltransferase (CDS1), Phosphatidate cytidylyltransferase, mitochondrial (TAM41)
2. CDP-DG(14:1(11Z)/14:1(9Z)) + Glycerol 3-phosphate => PGP(16:0/16:0) + Hydrogen Ion + Cytidine monophosphate; enzyme: CDP-diacylglycerol--glycerol-3-phosphate 3-phosphatidyltransferase (PGS1)
3. PGP(16:0/16:0) + water => phosphate + PG(16:0/16:0); enzyme: Phosphatidylglycerophosphatase GEP4, mitochondrial (GEP4)
4. PG(16:0/16:0) + CDP-DG(14:1(11Z)/24:1(11Z)) => Cytidine monophosphate + Hydrogen Ion + CL(14:1(11Z)/14:1(9Z)/14:1(11Z)/24:1(11Z)); enzyme: Cardiolipin synthase (CRD1)
5. CL(14:1(11Z)/14:1(9Z)/14:1(11Z)/24:1(11Z)) => 1-MLCL(0:0/16:0/16:0/16:0); enzyme: Cld1p (N1P9W4)
6. 2-MLCL(16:0/16:0/16:0/0:0) => CL(14:1(11Z)/14:1(9Z)/14:1(11Z)/24:1(11Z)); enzyme: Taz1p (N1NWI7)